Reactions with no subsystem in Parvimonas micra ATCC 33270
Subsystem of Parvimonas micra ATCC 33270 (cgj-tang/MAMBO_MCMC_run), a genome-scale metabolic model of Parvimonas micra ATCC 33270. It holds 10 reactions and 10 genes.

1. RE3351C
   5-Hydroxyisourate + H2O <=> (R)-Allantoin + CO2  (cytosol)

2. Stearoyl-glycerol-3-phosphate O-acyltransferase
   Glycerol 3-phosphate + Stearoyl-CoA (n-C18:0CoA) => 1-octadecanoyl-sn-glycerol 3-phosphate + CoA  (cytosol)
   Genes: 0000000.0.peg.1332 and 0000000.0.peg.301

3. L-serine ammonia-lyase Glycine, serine and threonine metabolism EC:4.3.1.17
   L-serine => Ammonium + pyruvate  (cytosol)
   Genes: 0000000.0.peg.845 and 0000000.0.peg.846

4. L-Asparagine amidohydrolase Alanine and aspartate metabolism / Cyanoamino acid metabolism / Nitrogen metabolism EC:3.5.1.1 EC:3.5.1.38
   L-asparagine + H2O => L-aspartate(1-) + Ammonium  (cytosol)
   Genes: 411465.10.peg.1122

5. biomass0
   0.0078094 acyl carrier protein + 0.092476 Peptidoglycan polymer (n subunits) + 0.50006 L-alanine + 0.0078094 S-Adenosyl-L-methionine + 0.28827 L-argininium(1+) + 0.23468 L-asparagine + 0.23468 L-aspartate(1-) + 40.1701 ATP + 0.0078094 calcium(2+) + 0.0078094 Chloride + 0.0078094 CoA + 0.0078094 Co2+ + 0.12988 CTP + 0.0078094 Cu2+ + 0.08898 L-cysteine + 0.011747 dATP + 0.011747 dCTP + 0.011747 dGTP + DNA replication + 0.011747 dTTP + 0.0078094 FAD + 0.0078094 Fe2+ + 0.0078094 Fe3+ + 0.25601 L-glutamine + 0.25601 L-glutamate(1-) + 0.5958 Glycine + 0.2091 GTP + 34.7965 H2O + 0.092623 L-histidine + 0.28255 L-isoleucine + 0.0078094 potassium + 0.43866 L-leucine + 0.33355 L-lysinium(1+) + 0.14934 L-methionine + 0.0078094 magnesium + 0.0078094 Mn2+ + 0.0078094 NAD+ + 0.0078094 NADP+ + 0.18056 L-phenylalanine + 0.21543 L-proline + Protein biosynthesis + 0.0078094 Pyridoxal 5'-phosphate + 0.0078094 Riboflavin + RNA transcription + 0.2097 L-serine + 0.0078094 sulfate + 0.24665 L-threonine + 0.055157 L-tryptophan + 0.13425 L-tyrosine + 0.092476 Undecaprenyl diphosphate + 0.14027 UTP + 0.4116 L-valine + 0.0078094 Zinc => 0.092476 Peptidoglycan polymer (n-1 subunits) + 40 ADP + 0.0078094 apoprotein + Produced biomass + 40 H+ + 39.9922 phosphate + 0.6024 Diphosphate  (cytosol)

6. ATP:AMP phosphotransferase Purine metabolism EC:2.7.4.11
   ATP + dAMP(2-) <=> ADP + dADP  (cytosol)
   Genes: 0000000.0.peg.1505

7. D-Glyceraldehyde:NAD+ oxidoreductase Glycerolipid metabolism EC:1.2.1.3
   D-Glyceraldehyde + H2O + NAD+ <=> D-glycerate + 2 H+ + NADH  (cytosol)
   Genes: 0000000.0.peg.381

8. (R)-4-Phosphopantothenate:L-cysteine ligase EC:6.3.2.5
   D-4'-Phosphopantothenate + CTP + L-cysteine => N-((R)-4-Phosphopantothenoyl)-L-cysteine + CMP + H+ + Diphosphate  (cytosol)
   Genes: 0000000.0.peg.938

9. O-Acetyl-L-homoserine acetate-lyase, EC 2.5.1.49
   O-Acetyl-L-homoserine + Reduced thioredoxin + thiosulfate(2-) <=> acetate + H+ + L-homocysteine + Sulfite + Oxidized thioredoxin  (cytosol)
   Genes: 0000000.0.peg.386

10. Peptide-methionine thioredoxin-disulfide S-oxidoreductase
   H2O + Peptide-L-methionine + Oxidized thioredoxin <=> Peptide-L-methionine (R)-S-oxide + Reduced thioredoxin  (cytosol)
   Genes: 0000000.0.peg.973